Cardiolipin Biosynthesis CL(14:0/22:0/i-22:0/i-24:0) (SMP0661562)

Organism: Rattus norvegicus
Category: Metabolite Pathway / Metabolic
Propagated by homology from SMP0221044

Description
Cardiolipin (CL) is an important component of the inner mitochondrial membrane where it constitutes about 20% of the total lipid composition. It is essential for the optimal function of numerous enzymes that are involved in mitochondrial energy metabolism (Wikipedia). Cardiolipin biosynthesis occurs mainly in the mitochondria, but there also exists an alternative synthesis route for CDP-diacylglycerol that takes place in the endoplasmic reticulum. This second route may supplement this pathway. All membrane-localized enzymes are coloured dark green in the image. First, dihydroxyacetone phosphate (or glycerone phosphate) from glycolysis is used by the cytosolic enzyme glycerol-3-phosphate dehydrogenase [NAD(+)] to synthesize sn-glycerol 3-phosphate. Second, the mitochondrial outer membrane enzyme glycerol-3-phosphate acyltransferase esterifies an acyl-group to the sn-1 position of sn-glycerol 3-phosphate to form 1-acyl-sn-glycerol 3-phosphate (lysophosphatidic acid or LPA). Third, the enzyme 1-acyl-sn-glycerol-3-phosphate acyltransferase converts LPA into phosphatidic acid (PA or 1,2-diacyl-sn-glycerol 3-phosphate) by esterifying an acyl-group to the sn-2 position of the glycerol backbone. PA is then transferred to the inner mitochondrial membrane to continue cardiolipin synthesis. Fourth, magnesium-dependent phosphatidate cytidylyltransferase catalyzes the conversion of PA into CDP-diacylglycerol. Fifth, CDP-diacylglycerol--glycerol-3-phosphate 3-phosphatidyltransferase synthesizes phosphatidylglycerophosphate (PGP). Sixth, phosphatidylglycerophosphatase and protein-tyrosine phosphatase dephosphorylates PGP to form phosphatidylglycerol (PG). Last, cardiolipin synthase catalyzes the synthesis of cardiolipin by transferring a phosphatidyl group from a second CDP-diacylglycerol to PG. It requires a divalent metal cation cofactor.

References
PMID 15057822, PMID 22673903, PMID 15489334, PMID 15632090